A KEGG organism pathway
Organism: Mycobacterium tuberculosis Erdman = ATCC 35801 (Prokaryotes > Bacteria > Actinomycetota > Mycobacterium)
Genes are placed on KEGG's reference pathway by orthology. The organism may not use every step.

Reaction sequence 1
Step 1: D-Glucose 1-phosphate => dTDP-glucose. dTTP + D-Glucose 1-phosphate <=> Diphosphate + dTDP-glucose (R02328, EC 2.7.7.24). Catalysed by glucose-1-phosphate thymidylyltransferase: rmlA (ERDMAN_0369).
Step 2: dTDP-glucose => dTDP-4-oxo-6-deoxy-D-glucose. dTDP-glucose <=> dTDP-4-oxo-6-deoxy-D-glucose + H2O (R06513, EC 4.2.1.46). Catalysed by dTDP-glucose 4,6-dehydratase: ERDMAN_4150, rmlB (ERDMAN_3791).
Step 3: dTDP-4-oxo-6-deoxy-D-glucose <=> dTDP-4-dehydro-beta-L-rhamnose (R06514, EC 5.1.3.13). Catalysed by dTDP-4-dehydrorhamnose 3,5-epimerase: rmlC (ERDMAN_3792).
Step 4: dTDP-4-dehydro-beta-L-rhamnose => dTDP-L-rhamnose. dTDP-L-rhamnose + NADP+ <=> dTDP-4-dehydro-beta-L-rhamnose + NADPH + H+ (R02777, EC 1.1.1.133). Catalysed by dTDP-4-dehydrorhamnose reductase: rmlD (ERDMAN_3582).

Further reactions
- D-Glucose 1-phosphate <=> D-Glucose 6-phosphate (R08639, EC 5.4.2.2). Catalysed by phosphoglucomutase: pgmA (ERDMAN_3359).
- D-Glucose 6-phosphate <=> 1D-myo-Inositol 3-phosphate (R07324, EC 5.5.1.4). Catalysed by myo-inositol-1-phosphate synthase: ino1 (ERDMAN_0055).
- 1D-myo-Inositol 3-phosphate => myo-Inositol. 1D-myo-Inositol 3-phosphate + H2O <=> myo-Inositol + Orthophosphate (R01187, EC 3.1.3.25). Catalysed by myo-inositol-1(or 4)-monophosphatase: impA (ERDMAN_1764), suhB (ERDMAN_2964).
- D-Glucose => D-Glucose 6-phosphate. ATP + D-Glucose <=> ADP + D-Glucose 6-phosphate (R00299, EC 2.7.1.2). Catalysed by glucokinase: ERDMAN_0719.

Name of this pathway: Streptomycin biosynthesis - Mycobacterium tuberculosis Erdman = ATCC 35801
KEGG pathway mtn00521
Class: Metabolism > Biosynthesis of other secondary metabolites

Modules complete in this genome
- dTDP-L-Rha biosynthesis, Glc-1P => dTDP-L-Rha (M00793)
